Parageobacillus_toebii_MAG_03_testmultiplegenomes (TheMEMOLab/SalmonMicrobialGenomeAtlas_SMGA): Exchange/demand reaction
Organism: Parageobacillus toebii
101 reactions.
The model file names no subsystems; reactions are grouped by the subsystem or pathway that their identifiers have in BiGG, VMH, KEGG or MetaCyc, so a group may be only a fragment of its pathway.

1. DM_atp_c_
   ATP + H2O => H+ + ADP + Phosphate  (cytosol)

Boundary reactions, extracellular space, both ways: 1,2-Diacyl-sn-glycerol (dioctadecanoyl, n-C18:0); 4-Hydroxybenzoate; N-Acetyl-D-glucosamine; Adenosylcobalamin; L-Alanine; D-Alanyl-D-alanine; S-Adenosyl-L-methionine; D Arabinose; Arbutin; L-Arginine; ARSENOBETAINE C5H11AsO2; L-Asparagine; L-Aspartate; Biotin; Calcium; Cob(I)alamin; Cadmium; Cys Gly; Chorismate; Chloride; CO2; Co2+; Copper; L-Cysteine; Deoxycytidine; Fe2+; Iron (Fe3+); Folate; Formate; D-Fructose; Fumarate; Galactitol; D-Glucosamine; D-Glucose; L-Glutamine; L-Glutamate; Glycine; Glycine betaine; Glycerol; Glycerol 3-phosphate; glycys; H+; Hydrogen; H2O; Mercury charged 2; L-Histidine; Hypoxanthine; L-Isoleucine; Potassium; L-Lactate; L-Leucine; L-Lysine; D-Malate; Maltose; D-Mannose; Methanol; D-Methionine; L-Methionine; L-methionine-R-sulfoxide; L-Methionine Sulfoxide; Magnesium; Manganese; D-Mannitol; Sodium; Nicotinate; Ammonium; Nitrite; Nitrate; O2; Ornithine; Oxalate; Pb; L-Phenylalanine; Protoheme; Phosphate; pnto_R; Diphosphate; Phenylpropanoate; ppn; L-Proline; Putrescine; Pyridoxal; Riboflavin; Salicin; D-Sorbitol; L-Serine; Sulfate; Spermidine; Succinate; Sucrose; Thiamin; L-Threonine; Trehalose; L-Tryptophan; L-Tyrosine; Uracil; L-Valine; Xanthine; Zinc.

Boundary reactions, cytosol, both ways: Biomass: total.